Model Exported from COBRA Toolbox (emilpaulitz/PCM): MetaCyc:glycolysis I (from glucose 6-phosphate)
Organism: Arabidopsis thaliana
11 reactions and 27 genes.

reaction | equation | compartment | EC | gene rule | PMID
2-phospho-D-glycerate hydro-lyase (phosphoenolpyruvate-forming) | 2-Phosphoglycerate <-> H2O, water + Phosphoenolpyruvate | chloroplast | 4.2.1.11 | LOC116258325 or lcl_NC_045145.1_prot_XP_031491276.1_2074 | -
D-Fructose-1,6-bisphosphate 1-phosphohydrolase | H2O, water + Fructose 1,6-bisphosphate -> Orthophosphate + 2 H+, proton + D-Fructose 6-phosphate | chloroplast | 3.1.3.11 | LOC116255130 or lcl_NC_045142.1_prot_XP_031486749.1_421 | -
ATP:D-fructose-6-phosphate 1-phosphotransferase | Adenosine 5-triphosphate + H+, proton + D-Fructose 6-phosphate -> Adenosine 5-diphosphate + Fructose 1,6-bisphosphate | chloroplast | 2.7.1.11 | LOC116265760 | -
ATP:3-phospho-D-glycerate 1-phosphotransferase | Adenosine 5-triphosphate + 3-Phosphoglycerate <-> Adenosine 5-diphosphate + 3-Phospho-D-glyceroyl phosphate | chloroplast | 2.7.2.3 | LOC116264415 or lcl_NC_045148.1_prot_XP_031500472.1_468 or lcl_NC_045148.1_prot_XP_031500893.1_475 | -
Pyr kinase | Adenosine 5-diphosphate + Phosphoenolpyruvate + H+, proton -> Adenosine 5-triphosphate + Pyruvate | chloroplast | 2.7.1.40 | (PKp3 [At1g32440] and (lcl_NC_045138.2_prot_XP_031490651.1_2184 or lcl_NC_045139.1_prot_XP_031475948.1_1795)) or ((lcl_NC_045138.2_prot_XP_031490651.1_2184 or lcl_NC_045139.1_prot_XP_031475948.1_1795) and PKP-BETA1 [At5g52920]) | -
ATP:pyruvate,water phosphotransferase | H2O, water + Adenosine 5-triphosphate + Pyruvate -> Orthophosphate + Adenosine 5-monophosphate + Phosphoenolpyruvate + 2 H+, proton | chloroplast | 2.7.9.2 | GRMZM2G412611_T01.CDS | -
D-glyceraldehyde-3-phosphate:NAD+ oxidoreductase (phosphorylating) | NAD+ + Orthophosphate + Glyceraldehyde 3-phosphate <-> NADH + H+, proton + 3-Phospho-D-glyceroyl phosphate | chloroplast | 1.2.1.12, 1.2.1.59 | lcl_NC_045141.1_prot_XP_031484566.1_2090 or lcl_NC_045149.1_prot_XP_031503288.1_1437 | -
D-fructose-1,6-bisphosphate D-glyceraldehyde-3-phosphate-lyase (glycerone-phosphate-forming) | Fructose 1,6-bisphosphate <-> 4 H+, proton + Dihydroxyacetone phosphate + Glyceraldehyde 3-phosphate | chloroplast | 4.1.2.13 | LOC116248331 or LOC116248592 or LOC116261348 or LOC116264207 or lcl_NC_045139.1_prot_XP_031476928.1_586 or lcl_NC_045139.1_prot_XP_031477334.1_2250 or lcl_NC_045146.1_prot_XP_031495926.1_1450 or lcl_NC_045148.1_prot_XP_031500156.1_1841 | -
D-glyceraldehyde-3-phosphate aldose-ketose-isomerase | Glyceraldehyde 3-phosphate <-> Dihydroxyacetone phosphate | chloroplast | 5.3.1.1 | LOC116248995 or LOC116260489 | -
alpha-D-Glucose 6-phosphate ketol-isomerase | alpha-D-Glucose 6-phosphate <-> D-Fructose 6-phosphate | chloroplast | 5.3.1.9 | LOC116262580 | -
D-phosphoglycerate 2,3-phosphomutase | 2-Phosphoglycerate <-> 3-Phosphoglycerate | chloroplast | 5.4.2.11, 5.4.2.12 | lcl_NC_045145.1_prot_XP_031491420.2_1385 | -

Genes: LOC116258325, lcl_NC_045145.1_prot_XP_031491276.1_2074, LOC116265760, LOC116255130, lcl_NC_045142.1_prot_XP_031486749.1_421, LOC116248995, LOC116260489, lcl_NC_045141.1_prot_XP_031484566.1_2090, lcl_NC_045149.1_prot_XP_031503288.1_1437, LOC116248331, LOC116248592, LOC116261348, LOC116264207, lcl_NC_045139.1_prot_XP_031476928.1_586, lcl_NC_045139.1_prot_XP_031477334.1_2250, lcl_NC_045146.1_prot_XP_031495926.1_1450, lcl_NC_045148.1_prot_XP_031500156.1_1841, LOC116264415, lcl_NC_045148.1_prot_XP_031500472.1_468, lcl_NC_045148.1_prot_XP_031500893.1_475, lcl_NC_045145.1_prot_XP_031491420.2_1385, LOC116262580, PKp3, lcl_NC_045138.2_prot_XP_031490651.1_2184, lcl_NC_045139.1_prot_XP_031475948.1_1795, PKP-BETA1, GRMZM2G412611_T01.CDS